Histidine metabolism in Bacteroides vulgatus ERR1022411
Subsystem of AGORA2 Bacteroides vulgatus ERR1022411, a genome-scale metabolic model of Bacteroides vulgatus ERR1022411, version 2.01. It holds 14 reactions and 13 genes.

1. ATP phosphoribosyltransferase, EC 2.4.2.17
   ATP + 5-Phospho-alpha-D-ribose 1-diphosphate => Diphosphate + 1-(5-Phosphoribosyl)-ATP  (cytosol)
   Genes: ERR1022411.contigs.RAST.CDS.4432

2. phosphoribosyl-ATP pyrophosphatase, EC 3.6.1.31
   Water + 1-(5-Phosphoribosyl)-ATP => proton + Diphosphate + 1-(5-Phosphoribosyl)-AMP  (cytosol)
   Genes: ERR1022411.contigs.RAST.CDS.1360 and ERR1022411.contigs.RAST.CDS.1360

3. phosphoribosyl-AMP cyclohydrolase, EC 3.5.4.19
   Water + 1-(5-Phosphoribosyl)-AMP => 1-(5-Phosphoribosyl)-5-[(5-phosphoribosylamino)methylideneamino]imidazole-4-carboxamide  (cytosol)
   Genes: ERR1022411.contigs.RAST.CDS.1360 and ERR1022411.contigs.RAST.CDS.1360

4. 1-(5-phosphoribosyl)-5-[(5-phosphoribosylamino)methylideneamino)imidazole-4-carboxamide isomerase, EC 5.3.1.16
   1-(5-Phosphoribosyl)-5-[(5-phosphoribosylamino)methylideneamino]imidazole-4-carboxamide <=> 5-[(5-phospho-1-deoxyribulos-1-ylamino)methylideneamino]-1-(5-phosphoribosyl)imidazole-4-carboxamide  (cytosol)
   Genes: ERR1022411.contigs.RAST.CDS.1362

5. Imidazole-glycerol-3-phosphate synthase, EC 2.4.2.-
   L-glutamine + 5-[(5-phospho-1-deoxyribulos-1-ylamino)methylideneamino]-1-(5-phosphoribosyl)imidazole-4-carboxamide => 5-Amino-1-(5-Phospho-D-ribosyl)imidazole-4-carboxamide + D-erythro-1-(Imidazol-4-yl)glycerol 3-phosphate + L-glutamate + proton  (cytosol)
   Genes: ERR1022411.contigs.RAST.CDS.1361 and ERR1022411.contigs.RAST.CDS.1363

6. imidazoleglycerol-phosphate dehydratase, EC 4.2.1.19
   D-erythro-1-(Imidazol-4-yl)glycerol 3-phosphate => Water + 3-(Imidazol-4-yl)-2-oxopropyl phosphate  (cytosol)
   Genes: ERR1022411.contigs.RAST.CDS.4435

7. Histidinol-phosphate aminotransferase (EC 2.6.1.9)
   2-Oxoglutarate + L-Histidinol phosphate <=> L-glutamate + 3-(Imidazol-4-yl)-2-oxopropyl phosphate  (cytosol)
   Genes: unknown gene and ERR1022411.contigs.RAST.CDS.4434

8. histidinol-phosphatase, EC 3.1.3.15
   Water + L-Histidinol phosphate => L-Histidinol + hydrogenphosphate  (cytosol)
   Genes: ERR1022411.contigs.RAST.CDS.4435

9. L-histidinol:NAD+ oxidoreductase
   L-Histidinol + Nicotinamide adenine dinucleotide <=> proton + L-Histidinal + Nicotinamide adenine dinucleotide - reduced  (cytosol)
   Genes: ERR1022411.contigs.RAST.CDS.4433

10. L-histidinal:NAD+ oxidoreductase
   Water + L-Histidinal + Nicotinamide adenine dinucleotide => 2 proton + L-histidine + Nicotinamide adenine dinucleotide - reduced  (cytosol)
   Genes: ERR1022411.contigs.RAST.CDS.4433

11. Histidase, EC 4.3.1.3
   L-histidine => Ammonium + Urocanate  (cytosol)
   Genes: ERR1022411.contigs.RAST.CDS.1267

12. Urocanase, EC 4.2.1.49
   Water + Urocanate => 4-Imidazolone-5-propanoate  (cytosol)
   Genes: ERR1022411.contigs.RAST.CDS.1262

13. Imidazolonepropionase, EC 3.5.2.7
   4-Imidazolone-5-propanoate + Water => N-Formimidoyl-L-glutamate + proton  (cytosol)
   Genes: ERR1022411.contigs.RAST.CDS.1265

14. iad[c] amidohydrolase, EC 3.5.1.4
   Water + Indole-3-acetamide => indole-3-acetate + Ammonium  (cytosol)
   Genes: ERR1022411.contigs.RAST.CDS.1092 or ERR1022411.contigs.RAST.CDS.2669